A KEGG organism pathway
Organism: Rhizobium sp. N1341 (Prokaryotes > Bacteria > Alphaproteobacteria > Rhizobium)
Derived from the reference map by orthology, which does not show that the pathway is active here.

Reactions:
  1D-myo-Inositol 3-phosphate => myo-Inositol. 1D-myo-Inositol 3-phosphate + H2O <=> myo-Inositol + Orthophosphate (R01187, EC 3.1.3.25). Catalysed by myo-inositol-1(or 4)-monophosphatase: AMJ98_CH00861, AMJ98_CH02176, suhB-1 (AMJ98_CH03738), suhB-2 (AMJ98_PE00219), AMJ98_PE00228.
  Inositol 1-phosphate => myo-Inositol. Inositol 1-phosphate + H2O <=> myo-Inositol + Orthophosphate (R01185, EC 3.1.3.25). Catalysed by myo-inositol-1(or 4)-monophosphatase: AMJ98_CH00861, AMJ98_CH02176, suhB-1, suhB-2, AMJ98_PE00228.
  myo-Inositol <=> 2,4,6/3,5-Pentahydroxycyclohexanone. myo-Inositol + NAD+ <=> 2,4,6/3,5-Pentahydroxycyclohexanone + NADH + H+ (R01183, EC 1.1.1.18). Catalysed by myo-inositol 2-dehydrogenase / D-chiro-inositol 1-dehydrogenase: idhA (AMJ98_CH03327), iolG (AMJ98_PB00240).
  2,4,6/3,5-Pentahydroxycyclohexanone <=> 3D-3,5/4-Trihydroxycyclohexane-1,2-dione. 2,4,6/3,5-Pentahydroxycyclohexanone <=> 3D-3,5/4-Trihydroxycyclohexane-1,2-dione + H2O (R02782, EC 4.2.1.44). Catalysed by inosose dehydratase: iolE-1 (AMJ98_CH01382), iolE-2 (AMJ98_PE00524).
  3D-3,5/4-Trihydroxycyclohexane-1,2-dione => 5-Deoxy-D-glucuronate. 3D-3,5/4-Trihydroxycyclohexane-1,2-dione + H2O <=> 5-Deoxy-D-glucuronate (R08603, EC 3.7.1.22). Catalysed by 3D-(3,5/4)-trihydroxycyclohexane-1,2-dione acylhydrolase (decyclizing): iolD (AMJ98_CH01383).
  5-Deoxy-D-glucuronate <=> 2-Deoxy-5-keto-D-gluconic acid (R08503, EC 5.3.1.30). Catalysed by 5-deoxy-glucuronate isomerase: iolB (AMJ98_CH01381), AMJ98_PB00064.
  2-Deoxy-5-keto-D-gluconic acid => 2-Deoxy-5-keto-D-gluconic acid 6-phosphate. 2-Deoxy-5-keto-D-gluconic acid + ATP <=> 2-Deoxy-5-keto-D-gluconic acid 6-phosphate + ADP (R05661, EC 2.7.1.92). Catalysed by 5-dehydro-2-deoxygluconokinase: AMJ98_CH01384.
  3-Oxopropanoate => Acetyl-CoA. 3-Oxopropanoate + CoA + NAD+ <=> Acetyl-CoA + CO2 + NADH + H+ (R00705, EC 1.2.1.18, 1.2.1.27). Catalysed by malonate-semialdehyde dehydrogenase (acetylating) / methylmalonate-semialdehyde dehydrogenase: iolA (AMJ98_CH00770).
  3-Oxopropanoate => Acetyl-CoA. 3-Oxopropanoate + CoA + NADP+ <=> Acetyl-CoA + CO2 + NADPH + H+ (R00706, EC 1.2.1.18). Catalysed by malonate-semialdehyde dehydrogenase (acetylating) / methylmalonate-semialdehyde dehydrogenase: iolA.
  Glycerone phosphate => D-Glyceraldehyde 3-phosphate. D-Glyceraldehyde 3-phosphate <=> Glycerone phosphate (R01015, EC 5.3.1.1). Catalysed by triosephosphate isomerase (TIM): tpiA-1 (AMJ98_CH02238).
  myo-Inositol 4-phosphate => myo-Inositol. myo-Inositol 4-phosphate + H2O <=> myo-Inositol + Orthophosphate (R01186, EC 3.1.3.25). Catalysed by myo-inositol-1(or 4)-monophosphatase: AMJ98_CH00861, AMJ98_CH02176, suhB-1, suhB-2, AMJ98_PE00228.
  D-Glucose 6-phosphate <=> 1D-myo-Inositol 3-phosphate (R07324, EC 5.5.1.4). Catalysed by myo-inositol-1-phosphate synthase: AMJ98_CH02901.
  1D-chiro-Inositol <=> 1-Keto-D-chiro-inositol. 1D-chiro-Inositol + NAD+ <=> 1-Keto-D-chiro-inositol + NADH + H+ (R09951, EC 1.1.1.369). Catalysed by myo-inositol 2-dehydrogenase / D-chiro-inositol 1-dehydrogenase: idhA, iolG.
  1-Keto-D-chiro-inositol <=> 2,4,6/3,5-Pentahydroxycyclohexanone (R09952, EC 5.3.99.11). Catalysed by 2-keto-myo-inositol isomerase: AMJ98_PD00457.

The pathway described above: Inositol phosphate metabolism - Rhizobium sp. N1341
KEGG pathway rhn00562
Class: Metabolism > Carbohydrate metabolism
